One subsystem of KBase model GCF_000007765.1, a genome-scale metabolic model of Coxiella burnetii RSA 493: 5 reactions and 2 genes.
The model file names no subsystems; reactions are grouped by the subsystem or pathway that their identifiers have in BiGG, VMH, KEGG or MetaCyc, so a group may be only a fragment of its pathway.

- H2O + Bactoprenyl diphosphate → Phosphate + 2 H+ + Undecaprenylphosphate in the cytosol. Undecaprenyl-diphosphate phosphohydrolase (EC 3.6.1.27), no gene assigned.
- Undecaprenylphosphate + UDPMurAc(oyl-L-Ala-D-gamma-Glu-L-Lys-D-Ala-D-Ala) ⇌ UMP + MurAc(oyl-L-Ala-D-gamma-Glu-L-Lys-D-Ala-D-Ala)-diphospho- undecaprenol in the cytosol. UDPMurAc(oyl-L-Ala-D-gamma-Glu-L-Lys-D-Ala-D-Ala):undecaprenyl-phosphate phospho-N-acetylmuramoyl-pentapeptide-transferase (EC 2.7.8.13), encoded by mraY [CBU_0125].
- Undecaprenylphosphate + UDP-N-acetylmuramoyl-L-alanyl-D-glutamyl-6-carboxy-L-lysyl-D-alanyl- D-alanine ⇌ UMP + Undecaprenyl-diphospho-N-acetylmuramoyl-L-alanyl-D-glutamyl-meso-2-6-diaminopimeloyl-D-alanyl-D-alanine in the cytosol. UDP-N-acetylmuramoyl-L-alanyl-gamma-D-glutamyl-meso-2,6-diaminopimeloyl-D-alanyl-D-alanine:undecaprenyl-phosphate phospho-N-acetylmuramoyl-pentapeptide-transferase (EC 2.7.8.13), encoded by mraY [CBU_0125].
- UDP-N-acetylglucosamine + Undecaprenyl-diphospho-N-acetylmuramoyl-L-alanyl-D-glutamyl-meso-2-6-diaminopimeloyl-D-alanyl-D-alanine ⇌ UDP + Undecaprenyl-diphospho-N-acetylmuramoyl--N-acetylglucosamine-L-ala-D-glu-meso-2-6-diaminopimeloyl-D-ala-D-ala in the cytosol. UDP-N-acetyl-D-glucosamine:undecaprenyl-diphospho-N-acetylmuramoyl-L-alanyl-gamma-D-glutamyl-meso-2,6-diaminopimeloyl-D-alanyl-D-alanine 4-beta-N-acetylglucosaminlytransferase (EC 2.4.1.227), encoded by murG [CBU_0135].
- UDP-N-acetylglucosamine + MurAc(oyl-L-Ala-D-gamma-Glu-L-Lys-D-Ala-D-Ala)-diphospho- undecaprenol ⇌ UDP + Undecaprenyl-diphospho-N-acetylmuramoyl-(N-acetylglucosamine)-L-alanyl-gamma-D-glutamyl-L-lysyl-D-alanyl-D-alanine in the cytosol. UDP-N-acetyl-D-glucosamine:N-acetyl-alpha-D-muramyl(oyl-L-Ala-gamma-D-Glu-L-Lys-D-Ala-D-Ala)-diphosphoundecaprenol 4-beta-N-acetylglucosaminlytransferase (EC 2.4.1.227), encoded by murG [CBU_0135].

Subsystem: Peptidoglycan biosynthesis